Biosynthesis of secondary metabolites - Leptotrichia alba
KEGG pathway lala01110
Organism: Leptotrichia alba (Prokaryotes > Bacteria > Fusobacteriota > Leptotrichia)
Derived from the reference map by orthology, which does not show that the pathway is active here.
Only part of this genome's gene assignments is listed here.
Class: Pathway map

Histidine biosynthesis, PRPP => histidine (module M00026, complete in this genome):
1) 5-Phospho-alpha-D-ribose 1-diphosphate <=> 1-(5-Phospho-D-ribosyl)-ATP. 1-(5-Phospho-D-ribosyl)-ATP + Diphosphate <=> ATP + 5-Phospho-alpha-D-ribose 1-diphosphate (R01071, EC 2.4.2.17). Catalysed by ATP phosphoribosyltransferase: hisG (AB8B28_05755).
2) 1-(5-Phospho-D-ribosyl)-ATP <=> Phosphoribosyl-AMP. 1-(5-Phospho-D-ribosyl)-ATP + H2O <=> Phosphoribosyl-AMP + Diphosphate (R04035, EC 3.6.1.31). Catalysed by phosphoribosyl-AMP cyclohydrolase / phosphoribosyl-ATP pyrophosphohydrolase: hisIE (AB8B28_05885).
3) Phosphoribosyl-AMP <=> 5-(5-Phospho-D-ribosylaminoformimino)-1-(5-phosphoribosyl)-imidazole-4-carboxamide. Phosphoribosyl-AMP + H2O <=> 5-(5-Phospho-D-ribosylaminoformimino)-1-(5-phosphoribosyl)-imidazole-4-carboxamide (R04037, EC 3.5.4.19). Catalysed by phosphoribosyl-AMP cyclohydrolase / phosphoribosyl-ATP pyrophosphohydrolase: hisIE.
4) 5-(5-Phospho-D-ribosylaminoformimino)-1-(5-phosphoribosyl)-imidazole-4-carboxamide <=> N-(5'-Phospho-D-1'-ribulosylformimino)-5-amino-1-(5''-phospho-D-ribosyl)-4-imidazolecarboxamide (R04640, EC 5.3.1.16). Catalysed by phosphoribosylformimino-5-aminoimidazole carboxamide ribotide isomerase: hisA (AB8B28_05860).
5) N-(5'-Phospho-D-1'-ribulosylformimino)-5-amino-1-(5''-phospho-D-ribosyl)-4-imidazolecarboxamide <=> D-erythro-1-(Imidazol-4-yl)glycerol 3-phosphate. N-(5'-Phospho-D-1'-ribulosylformimino)-5-amino-1-(5''-phospho-D-ribosyl)-4-imidazolecarboxamide + L-Glutamine <=> D-erythro-1-(Imidazol-4-yl)glycerol 3-phosphate + 1-(5'-Phosphoribosyl)-5-amino-4-imidazolecarboxamide + L-Glutamate (R04558, EC 4.3.2.10). Catalysed by imidazole glycerol-phosphate synthase subunit HisF: hisF (AB8B28_05865); imidazole glycerol-phosphate synthase subunit HisH: hisH (AB8B28_05850).
6) D-erythro-1-(Imidazol-4-yl)glycerol 3-phosphate <=> 3-(Imidazol-4-yl)-2-oxopropyl phosphate. Reaction R03457.
7) 3-(Imidazol-4-yl)-2-oxopropyl phosphate <=> L-Histidinol phosphate. L-Histidinol phosphate + 2-Oxoglutarate <=> 3-(Imidazol-4-yl)-2-oxopropyl phosphate + L-Glutamate (R03243, EC 2.6.1.9). Catalysed by histidinol-phosphate aminotransferase: hisC (AB8B28_05775).
8) L-Histidinol phosphate <=> L-Histidinol. L-Histidinol phosphate + H2O <=> L-Histidinol + Orthophosphate (R03013, EC 3.1.3.15). Catalysed by histidinol-phosphatase (PHP family): hisJ (AB8B28_05895), AB8B28_07350.
9) L-Histidinol <=> L-Histidinal. L-Histidinol + NAD+ <=> L-Histidinal + NADH + H+ (R03012, EC 1.1.1.23). Catalysed by histidinol dehydrogenase: hisD (AB8B28_05760).
10) L-Histidinal <=> L-Histidine. L-Histidinal + H2O + NAD+ <=> L-Histidine + NADH + H+ (R01163, EC 1.1.1.23). Catalysed by histidinol dehydrogenase: hisD.

Valine/isoleucine biosynthesis, pyruvate => valine / 2-oxobutanoate => isoleucine (module M00019, complete in this genome):
1) Pyruvate <=> (S)-2-Acetolactate. (S)-2-Acetolactate + CO2 <=> 2 Pyruvate (R00226, EC 2.2.1.6). Catalysed by acetolactate synthase I/II/III large subunit: ilvB (AB8B28_03145); acetolactate synthase I/III small subunit: ilvN (AB8B28_03150).
2) (S)-2-Acetolactate <=> 3-Hydroxy-3-methyl-2-oxobutanoic acid (R05071, EC 1.1.1.86). Catalysed by ketol-acid reductoisomerase: ilvC (AB8B28_02890).
3) 3-Hydroxy-3-methyl-2-oxobutanoic acid <=> (R)-2,3-Dihydroxy-3-methylbutanoate. (R)-2,3-Dihydroxy-3-methylbutanoate + NADP+ <=> 3-Hydroxy-3-methyl-2-oxobutanoic acid + NADPH + H+ (R04440, EC 1.1.1.86). Catalysed by ketol-acid reductoisomerase: ilvC.
  Alternative to steps 2-3: (S)-2-Acetolactate => (R)-2,3-Dihydroxy-3-methylbutanoate. (R)-2,3-Dihydroxy-3-methylbutanoate + NADP+ <=> (S)-2-Acetolactate + NADPH + H+ (R04439, EC 1.1.1.86). Catalysed by ketol-acid reductoisomerase: ilvC.
4) (R)-2,3-Dihydroxy-3-methylbutanoate <=> 3-Methyl-2-oxobutanoic acid. (R)-2,3-Dihydroxy-3-methylbutanoate <=> 3-Methyl-2-oxobutanoic acid + H2O (R04441, EC 4.2.1.9). Catalysed by dihydroxy-acid dehydratase: ilvD (AB8B28_03125).
5) 3-Methyl-2-oxobutanoic acid <=> L-Valine. Reaction R01214.
6) New starting compound: 2-Oxobutanoate <=> (S)-2-Aceto-2-hydroxybutanoate. Pyruvate + 2-Oxobutanoate <=> (S)-2-Aceto-2-hydroxybutanoate + CO2 (R08648, EC 2.2.1.6). Catalysed by acetolactate synthase I/II/III large subunit: ilvB; acetolactate synthase I/III small subunit: ilvN.
7) (S)-2-Aceto-2-hydroxybutanoate <=> (R)-3-Hydroxy-3-methyl-2-oxopentanoate (R05069, EC 1.1.1.86). Catalysed by ketol-acid reductoisomerase: ilvC.
8) (R)-3-Hydroxy-3-methyl-2-oxopentanoate <=> (R)-2,3-Dihydroxy-3-methylpentanoate. (R)-2,3-Dihydroxy-3-methylpentanoate + NADP+ <=> (R)-3-Hydroxy-3-methyl-2-oxopentanoate + NADPH + H+ (R05068, EC 1.1.1.86). Catalysed by ketol-acid reductoisomerase: ilvC.
9) (R)-2,3-Dihydroxy-3-methylpentanoate <=> (S)-3-Methyl-2-oxopentanoic acid. (R)-2,3-Dihydroxy-3-methylpentanoate <=> (S)-3-Methyl-2-oxopentanoic acid + H2O (R05070, EC 4.2.1.9). Catalysed by dihydroxy-acid dehydratase: ilvD.
10) (S)-3-Methyl-2-oxopentanoic acid <=> L-Isoleucine. Reaction R02199.

Tryptophan biosynthesis, chorismate => tryptophan (module M00023, complete in this genome):
1) Chorismate <=> Anthranilate. Chorismate + Ammonia <=> Anthranilate + Pyruvate + H2O (R00985, EC 4.1.3.27). Catalysed by anthranilate synthase/phosphoribosyltransferase: trpD (AB8B28_04170). Alternatively: Chorismate + L-Glutamine <=> Anthranilate + Pyruvate + L-Glutamate (R00986, EC 4.1.3.27). Catalysed by anthranilate synthase/phosphoribosyltransferase: trpD.
2) Anthranilate <=> N-(5-Phospho-D-ribosyl)anthranilate. N-(5-Phospho-D-ribosyl)anthranilate + Diphosphate <=> Anthranilate + 5-Phospho-alpha-D-ribose 1-diphosphate (R01073, EC 2.4.2.18). Catalysed by anthranilate synthase/phosphoribosyltransferase: trpD.
3) N-(5-Phospho-D-ribosyl)anthranilate <=> 1-(2-Carboxyphenylamino)-1-deoxy-D-ribulose 5-phosphate. Reaction R03509.
4) 1-(2-Carboxyphenylamino)-1-deoxy-D-ribulose 5-phosphate <=> Indoleglycerol phosphate. Reaction R03508.
5) Indoleglycerol phosphate <=> L-Tryptophan. L-Serine + Indoleglycerol phosphate <=> L-Tryptophan + D-Glyceraldehyde 3-phosphate + H2O (R02722, EC 4.2.1.20). Catalysed by tryptophan synthase alpha chain: trpA (AB8B28_04200).

Leucine biosynthesis, 2-oxoisovalerate => 2-oxoisocaproate (module M00432, complete in this genome):
1) 3-Methyl-2-oxobutanoic acid + Acetyl-CoA <=> alpha-Isopropylmalate. Reaction R01213.
2) alpha-Isopropylmalate <=> (2R,3S)-3-Isopropylmalate. alpha-Isopropylmalate <=> 2-Isopropylmaleate + H2O (R03968, EC 4.2.1.33). Catalysed by 3-isopropylmalate/(R)-2-methylmalate dehydratase large subunit: leuC (AB8B28_09390); 3-isopropylmalate/(R)-2-methylmalate dehydratase small subunit: leuD (AB8B28_09385). Then: (2R,3S)-3-Isopropylmalate <=> 2-Isopropylmaleate + H2O (R04001, EC 4.2.1.33). Catalysed by 3-isopropylmalate/(R)-2-methylmalate dehydratase large subunit: leuC; 3-isopropylmalate/(R)-2-methylmalate dehydratase small subunit: leuD.
3) (2R,3S)-3-Isopropylmalate => 4-Methyl-2-oxopentanoate. (2R,3S)-3-Isopropylmalate + NAD+ <=> (2S)-2-Isopropyl-3-oxosuccinate + NADH + H+ (R04426, EC 1.1.1.85). Catalysed by 3-isopropylmalate dehydrogenase: leuB (AB8B28_02850). Then: 4-Methyl-2-oxopentanoate + CO2 <=> (2S)-2-Isopropyl-3-oxosuccinate (R01652). Non-enzymatic.

Cysteine biosynthesis, serine => cysteine (module M00021, complete in this genome):
1) L-Serine <=> O-Acetyl-L-serine. L-Serine + Acetyl-CoA <=> O-Acetyl-L-serine + CoA (R00586, EC 2.3.1.30). Catalysed by serine O-acetyltransferase: epsC (AB8B28_10925).
2) O-Acetyl-L-serine + Hydrogen sulfide <=> L-Cysteine. O-Acetyl-L-serine + Hydrogen sulfide <=> L-Cysteine + Acetate (R00897, EC 2.5.1.47). Catalysed by cysteine synthase: cysK (AB8B28_10930).

Lysine biosynthesis, DAP aminotransferase pathway, aspartate => lysine (module M00527, partly present):
1) L-Aspartate <=> 4-Phospho-L-aspartate. ATP + L-Aspartate <=> ADP + 4-Phospho-L-aspartate (R00480, EC 2.7.2.4). Catalysed by aspartate kinase: AB8B28_07455.
2) 4-Phospho-L-aspartate <=> L-Aspartate 4-semialdehyde. Reaction R02291.
3) L-Aspartate 4-semialdehyde <=> (2S,4S)-4-Hydroxy-2,3,4,5-tetrahydrodipicolinate. L-Aspartate 4-semialdehyde + Pyruvate <=> (2S,4S)-4-Hydroxy-2,3,4,5-tetrahydrodipicolinate + H2O (R10147, EC 4.3.3.7). Catalysed by 4-hydroxy-tetrahydrodipicolinate synthase: dapA (AB8B28_07465).
4) (2S,4S)-4-Hydroxy-2,3,4,5-tetrahydrodipicolinate <=> 2,3,4,5-Tetrahydrodipicolinate. 2,3,4,5-Tetrahydrodipicolinate + NAD+ + H2O <=> (2S,4S)-4-Hydroxy-2,3,4,5-tetrahydrodipicolinate + NADH + H+ (R04198, EC 1.17.1.8). Catalysed by 4-hydroxy-tetrahydrodipicolinate reductase: dapB (AB8B28_08635). Alternatively: 2,3,4,5-Tetrahydrodipicolinate + NADP+ + H2O <=> (2S,4S)-4-Hydroxy-2,3,4,5-tetrahydrodipicolinate + NADPH + H+ (R04199, EC 1.17.1.8). Catalysed by 4-hydroxy-tetrahydrodipicolinate reductase: dapB.
5) 2,3,4,5-Tetrahydrodipicolinate <=> LL-2,6-Diaminoheptanedioate. Reaction R07613.
6) LL-2,6-Diaminoheptanedioate <=> meso-2,6-Diaminoheptanedioate (R02735, EC 5.1.1.7). Catalysed by diaminopimelate epimerase: dapF (AB8B28_07460).
7) meso-2,6-Diaminoheptanedioate <=> L-Lysine. meso-2,6-Diaminoheptanedioate <=> L-Lysine + CO2 (R00451, EC 4.1.1.20). Catalysed by diaminopimelate decarboxylase: lysA (AB8B28_07450).

Shikimate pathway, phosphoenolpyruvate + erythrose-4P => chorismate (module M00022, partly present):
1) Phosphoenolpyruvate + D-Erythrose 4-phosphate <=> 2-Dehydro-3-deoxy-D-arabino-heptonate 7-phosphate. Phosphoenolpyruvate + D-Erythrose 4-phosphate + H2O <=> 2-Dehydro-3-deoxy-D-arabino-heptonate 7-phosphate + Orthophosphate (R01826, EC 2.5.1.54). Catalysed by 3-deoxy-7-phosphoheptulonate synthase: aroF (AB8B28_10270).
2) 2-Dehydro-3-deoxy-D-arabino-heptonate 7-phosphate <=> 3-Dehydroquinate. 2-Dehydro-3-deoxy-D-arabino-heptonate 7-phosphate <=> 3-Dehydroquinate + Orthophosphate (R03083, EC 4.2.3.4). Catalysed by 3-dehydroquinate synthase: aroB (AB8B28_10250).
3) 3-Dehydroquinate <=> 3-Dehydroshikimate. 3-Dehydroquinate <=> 3-Dehydroshikimate + H2O (R03084, EC 4.2.1.10). Catalysed by 3-dehydroquinate dehydratase II: aroQ (AB8B28_03955).
4) 3-Dehydroshikimate <=> Shikimate. Reaction R02413.
5) Shikimate <=> Shikimate 3-phosphate. Reaction R02412.
6) Shikimate 3-phosphate <=> 5-O-(1-Carboxyvinyl)-3-phosphoshikimate. Phosphoenolpyruvate + Shikimate 3-phosphate <=> Orthophosphate + 5-O-(1-Carboxyvinyl)-3-phosphoshikimate (R03460, EC 2.5.1.19). Catalysed by 3-phosphoshikimate 1-carboxyvinyltransferase: aroA (AB8B28_10245).
7) 5-O-(1-Carboxyvinyl)-3-phosphoshikimate <=> Chorismate. 5-O-(1-Carboxyvinyl)-3-phosphoshikimate <=> Chorismate + Orthophosphate (R01714, EC 4.2.3.5). Catalysed by chorismate synthase: aroC (AB8B28_10230).

Heme biosynthesis, plants and bacteria, glutamate => heme (module M00121, partly present):
1) L-Glutamate <=> L-Glutamyl-tRNA(Glu). tRNA(Glu) + L-Glutamate + ATP <=> L-Glutamyl-tRNA(Glu) + Diphosphate + AMP (R05578, EC 6.1.1.17). Catalysed by glutamyl-tRNA synthetase: gltX (AB8B28_05595).
2) L-Glutamyl-tRNA(Glu) <=> (S)-4-Amino-5-oxopentanoate. L-Glutamyl-tRNA(Glu) + NADPH + H+ <=> (S)-4-Amino-5-oxopentanoate + tRNA(Glu) + NADP+ (R04109, EC 1.2.1.70). Catalysed by glutamyl-tRNA reductase: hemA (AB8B28_00145).
3) (S)-4-Amino-5-oxopentanoate <=> 5-Aminolevulinate. 5-Aminolevulinate <=> (S)-4-Amino-5-oxopentanoate (R02272, EC 5.4.3.8). Catalysed by glutamate-1-semialdehyde 2,1-aminomutase: hemL (AB8B28_03305).
4) 5-Aminolevulinate <=> Porphobilinogen. 2 5-Aminolevulinate <=> Porphobilinogen + 2 H2O (R00036, EC 4.2.1.24). Catalysed by porphobilinogen synthase: hemB (AB8B28_10155).
5) Porphobilinogen <=> Hydroxymethylbilane. Reaction R00084.
6) Hydroxymethylbilane <=> Uroporphyrinogen III. Hydroxymethylbilane <=> Uroporphyrinogen III + H2O (R03165, EC 4.2.1.75). Catalysed by uroporphyrinogen III methyltransferase / synthase: cobA (AB8B28_00155).
7) Uroporphyrinogen III <=> Coproporphyrinogen III. Reaction R03197.
8) Coproporphyrinogen III <=> Protoporphyrinogen IX. Reaction R03220 or R06895.
9) Protoporphyrinogen IX => Protoporphyrin. Reaction R03222 or R09489 or R12605.
10) Protoporphyrin <=> Heme. Reaction R00310.

Threonine biosynthesis, aspartate => homoserine => threonine (module M00018, partly present):
1) L-Aspartate <=> 4-Phospho-L-aspartate. Reaction R00480 (AB8B28_07455), as in step 1 of module M00527.
2) 4-Phospho-L-aspartate <=> L-Aspartate 4-semialdehyde. Reaction R02291.
3) L-Aspartate 4-semialdehyde <=> L-Homoserine. Reaction R01773 or R01775.
4) L-Homoserine <=> O-Phospho-L-homoserine. ATP + L-Homoserine <=> ADP + O-Phospho-L-homoserine (R01771, EC 2.7.1.39). Catalysed by homoserine kinase: thrB (AB8B28_05350).
5) O-Phospho-L-homoserine <=> L-Threonine. O-Phospho-L-homoserine + H2O <=> L-Threonine + Orthophosphate (R01466, EC 4.2.3.1). Catalysed by threonine synthase: thrC (AB8B28_06845).

Further reactions:
  (R)-Mevalonate <=> (R)-5-Phosphomevalonate. ATP + (R)-Mevalonate <=> ADP + (R)-5-Phosphomevalonate (R02245, EC 2.7.1.36). Catalysed by mevalonate kinase: mvk (AB8B28_10880).
  Isopentenyl diphosphate <=> Dimethylallyl diphosphate (R01123, EC 5.3.3.2). Catalysed by isopentenyl-diphosphate Delta-isomerase: fni (AB8B28_03905).
  Glycine <=> L-Serine. 5,10-Methylenetetrahydrofolate + Glycine + H2O <=> Tetrahydrofolate + L-Serine (R00945, EC 2.1.2.1). Catalysed by glycine hydroxymethyltransferase: glyA (AB8B28_07585).
  2,5-Diamino-6-(5-phospho-D-ribosylamino)pyrimidin-4(3H)-one <=> 5-Amino-6-(5'-phosphoribosylamino)uracil. 2,5-Diamino-6-(5-phospho-D-ribosylamino)pyrimidin-4(3H)-one + H2O <=> 5-Amino-6-(5'-phosphoribosylamino)uracil + Ammonia (R03459, EC 3.5.4.26). Catalysed by diaminohydroxyphosphoribosylaminopyrimidine deaminase / 5-amino-6-(5-phosphoribosylamino)uracil reductase: ribD (AB8B28_04620).
  5-Amino-6-(5'-phosphoribosylamino)uracil <=> 5-Amino-6-(5'-phospho-D-ribitylamino)uracil. 5-Amino-6-(5'-phospho-D-ribitylamino)uracil + NADP+ <=> 5-Amino-6-(5'-phosphoribosylamino)uracil + NADPH + H+ (R03458, EC 1.1.1.193). Catalysed by diaminohydroxyphosphoribosylaminopyrimidine deaminase / 5-amino-6-(5-phosphoribosylamino)uracil reductase: ribD.
  5-Amino-6-(1-D-ribitylamino)uracil + L-3,4-Dihydroxybutan-2-one 4-phosphate <=> 6,7-Dimethyl-8-(D-ribityl)lumazine. 5-Amino-6-(1-D-ribitylamino)uracil + L-3,4-Dihydroxybutan-2-one 4-phosphate <=> 6,7-Dimethyl-8-(D-ribityl)lumazine + 2 H2O + Orthophosphate (R04457, EC 2.5.1.78). Catalysed by 6,7-dimethyl-8-ribityllumazine synthase: ribE (AB8B28_04615).
  Uroporphyrinogen III <=> Precorrin 2. 2 S-Adenosyl-L-methionine + Uroporphyrinogen III <=> 2 S-Adenosyl-L-homocysteine + Precorrin 2 (R03194, EC 2.1.1.107). Catalysed by uroporphyrinogen III methyltransferase / synthase: cobA.
  Indoleglycerol phosphate <=> Indole. Indoleglycerol phosphate <=> Indole + D-Glyceraldehyde 3-phosphate (R02340, EC 4.2.1.20). Catalysed by tryptophan synthase alpha chain: trpA.
  L-Methionine <=> S-Adenosyl-L-methionine. Orthophosphate + Diphosphate + S-Adenosyl-L-methionine <=> ATP + L-Methionine + H2O (R00177, EC 2.5.1.6). Catalysed by S-adenosylmethionine synthetase: metK (AB8B28_08105).
  (R)-5-Diphosphomevalonate <=> Isopentenyl diphosphate. ATP + (R)-5-Diphosphomevalonate <=> ADP + Orthophosphate + Isopentenyl diphosphate + CO2 (R01121, EC 4.1.1.33). Catalysed by diphosphomevalonate decarboxylase: mvaD (AB8B28_10885).
  L-Glutamine <=> Carbamoyl phosphate. 2 ATP + L-Glutamine + HCO3- + H2O <=> 2 ADP + Orthophosphate + L-Glutamate + Carbamoyl phosphate (R00575, EC 6.3.5.5). Catalysed by carbamoyl-phosphate synthase large subunit: carB (AB8B28_05030); carbamoyl-phosphate synthase small subunit: carA (AB8B28_05035).
  Carbamoyl phosphate <=> L-Citrulline. Carbamoyl phosphate + L-Ornithine <=> Orthophosphate + L-Citrulline (R01398, EC 2.1.3.3). Catalysed by ornithine carbamoyltransferase: argF (AB8B28_08710).
  D-Glucose 1-phosphate <=> dTDP-glucose. dTTP + D-Glucose 1-phosphate <=> Diphosphate + dTDP-glucose (R02328, EC 2.7.7.24). Catalysed by glucose-1-phosphate thymidylyltransferase: rfbA (AB8B28_11150).
  dTDP-4-oxo-6-deoxy-D-glucose <=> dTDP-4-dehydro-beta-L-rhamnose (R06514, EC 5.1.3.13). Catalysed by dTDP-4-dehydrorhamnose 3,5-epimerase: rfbC (AB8B28_00655).
  Phenylpyruvate <=> L-Phenylalanine. L-Phenylalanine + 2-Oxoglutarate <=> Phenylpyruvate + L-Glutamate (R00694, EC 2.6.1.9). Catalysed by histidinol-phosphate aminotransferase: hisC.
  trans,trans-Farnesyl diphosphate <=> di-trans,poly-cis-Undecaprenyl diphosphate. trans,trans-Farnesyl diphosphate + 8 Isopentenyl diphosphate <=> di-trans,poly-cis-Undecaprenyl diphosphate + 8 Diphosphate (R06447, EC 2.5.1.31). Catalysed by undecaprenyl diphosphate synthase: uppS (AB8B28_11605).
  Acyl-carrier protein + Malonyl-CoA <=> Malonyl-[acyl-carrier protein]. Malonyl-CoA + Acyl-carrier protein <=> CoA + Malonyl-[acyl-carrier protein] (R01626, EC 2.3.1.39). Catalysed by [acyl-carrier-protein] S-malonyltransferase: fabD (AB8B28_08810).
  Acetyl-CoA <=> Malonyl-CoA. ATP + Acetyl-CoA + HCO3- <=> ADP + Orthophosphate + Malonyl-CoA (R00742, EC 6.4.1.2). Catalysed by acetyl-CoA carboxylase, biotin carboxylase subunit: accC (AB8B28_01825); acetyl-CoA carboxylase carboxyl transferase subunit beta: accD (AB8B28_02730); acetyl-CoA carboxylase biotin carboxyl carrier protein: AB8B28_01820.
  Malonyl-CoA <=> Dodecanoyl-[acyl-carrier protein]. Malonyl-CoA + Acetyl-CoA <=> Dodecanoyl-[acyl-carrier protein] (R11671). Catalysed by 3-oxoacyl-[acyl-carrier protein] reductase: fabG (AB8B28_03845), fabG (AB8B28_10195); [acyl-carrier-protein] S-malonyltransferase: fabD.
  Oxaloacetate <=> Phosphoenolpyruvate. ATP + Oxaloacetate <=> ADP + Phosphoenolpyruvate + CO2 (R00341, EC 4.1.1.49). Catalysed by phosphoenolpyruvate carboxykinase (ATP): pckA (AB8B28_11800).
  Pyruvate <=> Phosphoenolpyruvate. ATP + Pyruvate <=> ADP + Phosphoenolpyruvate (R00200, EC 2.7.1.40). Catalysed by pyruvate kinase: pykF (AB8B28_07375).
  Pyruvate <=> Acetyl-CoA. 2 Reduced ferredoxin + Acetyl-CoA + CO2 + 2 H+ <=> 2 Oxidized ferredoxin + Pyruvate + CoA (R01196, EC 1.2.7.1). Catalysed by pyruvate-ferredoxin/flavodoxin oxidoreductase: nifJ (AB8B28_10500).
  L-Tyrosine <=> 3-(4-Hydroxyphenyl)pyruvate. L-Tyrosine + 2-Oxoglutarate <=> 3-(4-Hydroxyphenyl)pyruvate + L-Glutamate (R00734, EC 2.6.1.9). Catalysed by histidinol-phosphate aminotransferase: hisC.
  Dimethylallyl diphosphate <=> tRNA containing 6-isopentenyladenosine. Dimethylallyl diphosphate + tRNA adenine <=> Diphosphate + tRNA containing 6-isopentenyladenosine (R01122, EC 2.5.1.75). Catalysed by tRNA dimethylallyltransferase: miaA (AB8B28_04980).
  L-Glutamate <=> L-Glutamyl 5-phosphate. ATP + L-Glutamate <=> ADP + L-Glutamyl 5-phosphate (R00239, EC 2.7.2.11). Catalysed by glutamate 5-kinase: proB (AB8B28_03605).
  N-Acetyl-L-glutamate <=> N-Acetyl-L-glutamate 5-phosphate. ATP + N-Acetyl-L-glutamate <=> ADP + N-Acetyl-L-glutamate 5-phosphate (R02649, EC 2.7.2.8). Catalysed by acetylglutamate kinase: argB (AB8B28_08725).
  3-Phospho-D-glycerate <=> 3-Phospho-D-glyceroyl phosphate. ATP + 3-Phospho-D-glycerate <=> ADP + 3-Phospho-D-glyceroyl phosphate (R01512, EC 2.7.2.3). Catalysed by phosphoglycerate kinase: pgk (AB8B28_02615).
  3-Phospho-D-glycerate <=> 3-Phosphonooxypyruvate. 3-Phospho-D-glycerate + NAD+ <=> 3-Phosphonooxypyruvate + NADH + H+ (R01513, EC 1.1.1.95). Catalysed by D-3-phosphoglycerate dehydrogenase / 2-oxoglutarate reductase: serA (AB8B28_05340).
  L-Serine <=> Pyruvate. L-Serine <=> Pyruvate + Ammonia (R00220, EC 4.3.1.19). Catalysed by threonine dehydratase: ilvA (AB8B28_03140).
  L-Cystathionine <=> L-Homocysteine. L-Cystathionine + H2O <=> L-Homocysteine + Ammonia + Pyruvate (R01286, EC 4.4.1.13). Catalysed by cysteine-S-conjugate beta-lyase: AB8B28_09280.
  L-Homocysteine <=> L-Methionine. 5-Methyltetrahydrofolate + L-Homocysteine <=> Tetrahydrofolate + L-Methionine (R00946, EC 2.1.1.13). Catalysed by 5-methyltetrahydrofolate--homocysteine methyltransferase: metH (AB8B28_06790).
  2-(2'-Methylthio)ethylmalic acid <=> 3-(2'-Methylthio)ethylmalic acid (R08620, EC 4.2.1.170). Catalysed by 3-isopropylmalate/(R)-2-methylmalate dehydratase large subunit: leuC.
  2-Phospho-D-glycerate <=> Phosphoenolpyruvate. 2-Phospho-D-glycerate <=> Phosphoenolpyruvate + H2O (R00658, EC 4.2.1.11). Catalysed by enolase 1/2/3: eno (AB8B28_10080).
  2-Phospho-D-glycerate <=> 3-Phospho-D-glycerate (R01518, EC 5.4.2.11, 5.4.2.12). Catalysed by 2,3-bisphosphoglycerate-dependent phosphoglycerate mutase: gpmA (AB8B28_09855); 2,3-bisphosphoglycerate-independent phosphoglycerate mutase: gpmI (AB8B28_09490).
  Ammonia <=> L-Glutamine. L-Glutamine + H2O <=> L-Glutamate + Ammonia (R00256, EC 6.3.5.5). Catalysed by carbamoyl-phosphate synthase large subunit: carB; carbamoyl-phosphate synthase small subunit: carA.
  L-Proline <=> (S)-1-Pyrroline-5-carboxylate. L-Proline + NAD+ <=> (S)-1-Pyrroline-5-carboxylate + NADH + H+ (R01248, EC 1.5.1.2). Catalysed by pyrroline-5-carboxylate reductase: proC (AB8B28_04110).
  L-Proline <=> (S)-1-Pyrroline-5-carboxylate. L-Proline + NADP+ <=> (S)-1-Pyrroline-5-carboxylate + NADPH + H+ (R01251, EC 1.5.1.2). Catalysed by pyrroline-5-carboxylate reductase: proC.
  ATP + Glycerol <=> ADP + sn-Glycerol 3-phosphate (R00847, EC 2.7.1.30). Catalysed by glycerol kinase: glpK (AB8B28_09520).
  Phosphatidate <=> CDP-diacylglycerol. CTP + Phosphatidate <=> Diphosphate + CDP-diacylglycerol (R01799, EC 2.7.7.41). Catalysed by phosphatidate cytidylyltransferase: AB8B28_11600.
  1,2-Diacyl-sn-glycerol <=> Phosphatidate. ATP + 1,2-Diacyl-sn-glycerol <=> ADP + Phosphatidate (R02240, EC 2.7.1.107). Catalysed by diacylglycerol kinase (ATP): AB8B28_09780.
  N-Acetyl-L-glutamate 5-semialdehyde <=> N-Acetyl-L-glutamate 5-phosphate. N-Acetyl-L-glutamate 5-semialdehyde + Orthophosphate + NADP+ <=> N-Acetyl-L-glutamate 5-phosphate + NADPH + H+ (R03443, EC 1.2.1.38). Catalysed by N-acetyl-gamma-glutamyl-phosphate reductase: argC (AB8B28_08740).
  S-Adenosylmethioninamine + Putrescine <=> Spermidine. S-Adenosylmethioninamine + Putrescine <=> 5'-Methylthioadenosine + Spermidine (R01920, EC 2.5.1.16). Catalysed by spermidine synthase: speE (AB8B28_03385).
  sn-Glycerol 3-phosphate <=> Glycerone phosphate. sn-Glycerol 3-phosphate + NAD+ <=> Glycerone phosphate + NADH + H+ (R00842, EC 1.1.1.94). Catalysed by glycerol-3-phosphate dehydrogenase (NAD(P)+): AB8B28_05650.
  sn-Glycerol 3-phosphate <=> Glycerone phosphate. sn-Glycerol 3-phosphate + NADP+ <=> Glycerone phosphate + NADPH + H+ (R00844, EC 1.1.1.94). Catalysed by glycerol-3-phosphate dehydrogenase (NAD(P)+): AB8B28_05650.
  sn-Glycerol 3-phosphate <=> 1-Acyl-sn-glycerol 3-phosphate. Acyl phosphate + sn-Glycerol 3-phosphate <=> 1-Acyl-sn-glycerol 3-phosphate + Orthophosphate (R12241, EC 2.3.1.275). Catalysed by acyl phosphate:glycerol-3-phosphate acyltransferase: plsY (AB8B28_05645).
  D-Ribulose 5-phosphate <=> D-Xylulose 5-phosphate (R01529, EC 5.1.3.1). Catalysed by ribulose-phosphate 3-epimerase: rpe (AB8B28_11480).
  D-Fructose 6-phosphate <=> D-Fructose 1,6-bisphosphate. ATP + D-Fructose 6-phosphate <=> ADP + D-Fructose 1,6-bisphosphate (R00756, EC 2.7.1.11). Catalysed by 6-phosphofructokinase 1: pfkA (AB8B28_07370).
  D-Glyceraldehyde 3-phosphate <=> Glycerone phosphate (R01015, EC 5.3.1.1). Catalysed by triosephosphate isomerase (TIM): tpiA (AB8B28_03665).
  D-Glyceraldehyde 3-phosphate <=> 3-Phospho-D-glyceroyl phosphate. D-Glyceraldehyde 3-phosphate + Orthophosphate + NAD+ <=> 3-Phospho-D-glyceroyl phosphate + NADH + H+ (R01061, EC 1.2.1.12). Catalysed by glyceraldehyde 3-phosphate dehydrogenase (phosphorylating): gap (AB8B28_00460).
  D-Glyceraldehyde 3-phosphate + D-Fructose 6-phosphate <=> D-Erythrose 4-phosphate + D-Xylulose 5-phosphate. D-Fructose 6-phosphate + D-Glyceraldehyde 3-phosphate <=> D-Erythrose 4-phosphate + D-Xylulose 5-phosphate (R01067, EC 2.2.1.1). Catalysed by transketolase: AB8B28_01965.
  D-Glyceraldehyde 3-phosphate + Sedoheptulose 7-phosphate <=> D-Xylulose 5-phosphate + D-Ribose 5-phosphate. Sedoheptulose 7-phosphate + D-Glyceraldehyde 3-phosphate <=> D-Ribose 5-phosphate + D-Xylulose 5-phosphate (R01641, EC 2.2.1.1). Catalysed by transketolase: AB8B28_01965.
  D-Ribose 5-phosphate <=> D-Ribulose 5-phosphate (R01056, EC 5.3.1.6). Catalysed by ribose 5-phosphate isomerase B: rpiB (AB8B28_05510).
  Indole <=> L-Tryptophan. L-Serine + Indole <=> L-Tryptophan + H2O (R00674, EC 4.2.1.20). Catalysed by tryptophan synthase alpha chain: trpA.
  S-Adenosyl-L-methionine <=> S-Adenosylmethioninamine. S-Adenosyl-L-methionine + H+ <=> S-Adenosylmethioninamine + CO2 (R00178, EC 4.1.1.50). Catalysed by S-adenosylmethionine decarboxylase: speD (AB8B28_03370).
  2,3,4,5-Tetrahydrodipicolinate <=> N-Acetyl-L-2-amino-6-oxopimelate. 2,3,4,5-Tetrahydrodipicolinate + Acetyl-CoA + H2O <=> N-Acetyl-L-2-amino-6-oxopimelate + CoA (R04364, EC 2.3.1.89). Catalysed by tetrahydrodipicolinate N-acetyltransferase: dapD (AB8B28_10215).
  Agmatine <=> Putrescine. Agmatine + H2O <=> Putrescine + Urea (R01157, EC 3.5.3.11). Catalysed by agmatinase: speB (AB8B28_03390).
  N1-[(S)-3-amino-3-carboxypropyl]agmatine <=> N1-(3-Aminopropyl)agmatine. N1-[(S)-3-amino-3-carboxypropyl]agmatine <=> N1-(3-Aminopropyl)agmatine + CO2 (R13284, EC 4.1.1.127). Catalysed by carboxyaminopropylagmatine decarboxylase: nspC (AB8B28_04480).
  Starch <=> D-Glucose 1-phosphate. Starch + Orthophosphate <=> Amylose + D-Glucose 1-phosphate (R02111, EC 2.4.1.1). Catalysed by glycogen phosphorylase: glgP (AB8B28_02405); 4-alpha-glucanotransferase: malQ (AB8B28_04765).
  Starch <=> Maltose + Dextrin. Starch <=> Dextrin + Maltose (R02112, EC 3.2.1.133). Catalysed by cyclomaltodextrinase / maltogenic alpha-amylase / neopullulanase: AB8B28_00610, AB8B28_07705.
  Maltodextrin <=> Maltose. Maltodextrin + H2O <=> Maltose (R11262, EC 3.2.1.133). Catalysed by cyclomaltodextrinase / maltogenic alpha-amylase / neopullulanase: AB8B28_00610, AB8B28_07705.
  L-Homoserine <=> O-Succinyl-L-homoserine. Succinyl-CoA + L-Homoserine <=> CoA + O-Succinyl-L-homoserine (R01777, EC 2.3.1.46). Catalysed by homoserine O-succinyltransferase/O-acetyltransferase: metA (AB8B28_05665).
  L-Threonine <=> 2-Oxobutanoate. L-Threonine <=> 2-Oxobutanoate + Ammonia (R00996, EC 4.3.1.19). Catalysed by threonine dehydratase: ilvA.
  Aminofructose 6-phosphate <=> Iminoerythrose 4-phosphate. Aminofructose 6-phosphate + D-Ribose 5-phosphate <=> Iminoerythrose 4-phosphate + Sedoheptulose 7-phosphate (R06590, EC 2.2.1.1). Catalysed by transketolase: AB8B28_01965.
  IMP <=> 1-(5'-Phosphoribosyl)-5-formamido-4-imidazolecarboxamide. IMP + H2O <=> 1-(5'-Phosphoribosyl)-5-formamido-4-imidazolecarboxamide (R01127, EC 3.5.4.10). Catalysed by phosphoribosylaminoimidazolecarboxamide formyltransferase / IMP cyclohydrolase: purH (AB8B28_04855).
  IMP <=> Xanthosine 5'-phosphate. IMP + NAD+ + H2O <=> Xanthosine 5'-phosphate + NADH + H+ (R01130, EC 1.1.1.205). Catalysed by IMP dehydrogenase: guaB (AB8B28_03850).
  Xanthosine 5'-phosphate <=> Xanthine. Xanthosine 5'-phosphate + Diphosphate <=> Xanthine + 5-Phospho-alpha-D-ribose 1-diphosphate (R02142, EC 2.4.2.8). Catalysed by hypoxanthine phosphoribosyltransferase: hpt (AB8B28_05450).
  Xanthosine 5'-phosphate <=> Xanthosine. Xanthosine 5'-phosphate + H2O <=> Xanthosine + Orthophosphate (R02719, EC 3.1.3.5). Catalysed by 5'-nucleotidase / UDP-sugar diphosphatase: nadN (AB8B28_10105).
  Xanthosine <=> Xanthine. Xanthosine + Orthophosphate <=> Xanthine + alpha-D-Ribose 1-phosphate (R02297, EC 2.4.2.1). Catalysed by purine-nucleoside phosphorylase: deoD (AB8B28_07895).
  L-Asparagine <=> L-Aspartate. ATP + L-Aspartate + Ammonia <=> AMP + Diphosphate + L-Asparagine (R00483, EC 6.3.1.1). Catalysed by aspartate--ammonia ligase: asnA (AB8B28_04635).
  Ethanol <=> Acetaldehyde. Ethanol + NAD+ <=> Acetaldehyde + NADH + H+ (R00754, EC 1.1.1.1). Catalysed by acetaldehyde dehydrogenase / alcohol dehydrogenase: adhE (AB8B28_10440); alcohol dehydrogenase, propanol-preferring: adhP (AB8B28_08960).
  5-Phosphoribosylamine <=> 5-Phospho-alpha-D-ribose 1-diphosphate. 5-Phosphoribosylamine + Diphosphate + L-Glutamate <=> L-Glutamine + 5-Phospho-alpha-D-ribose 1-diphosphate + H2O (R01072, EC 2.4.2.14). Catalysed by amidophosphoribosyltransferase: purF (AB8B28_04745).
  Butanoyl-CoA <=> Crotonoyl-CoA. Butanoyl-CoA + NAD+ <=> Crotonoyl-CoA + NADH + H+ (R01171, EC 1.3.1.44). Catalysed by enoyl-[acyl-carrier protein] reductase / trans-2-enoyl-CoA reductase (NAD+): fabV (AB8B28_08320).
  Apo-[acyl-carrier protein] <=> Acyl-carrier protein. CoA + Apo-[acyl-carrier protein] <=> Adenosine 3',5'-bisphosphate + Acyl-carrier protein (R01625, EC 2.7.8.7). Catalysed by holo-[acyl-carrier protein] synthase: acpS (AB8B28_00660).
  5-Phosphoribosylamine <=> 5'-Phosphoribosylglycinamide. ATP + 5-Phosphoribosylamine + Glycine <=> ADP + Orthophosphate + 5'-Phosphoribosylglycinamide (R04144, EC 6.3.4.13). Catalysed by phosphoribosylamine---glycine ligase: purD (AB8B28_06850).
  5'-Phosphoribosylglycinamide <=> 5'-Phosphoribosyl-N-formylglycinamide. 10-Formyltetrahydrofolate + 5'-Phosphoribosylglycinamide <=> Tetrahydrofolate + 5'-Phosphoribosyl-N-formylglycinamide (R04325, EC 2.1.2.2). Catalysed by phosphoribosylglycinamide formyltransferase 1: purN (AB8B28_04760).
  5-Carboxyamino-1-(5-phospho-D-ribosyl)imidazole <=> 1-(5-Phospho-D-ribosyl)-5-amino-4-imidazolecarboxylate (R07405, EC 5.4.99.18). Catalysed by 5-(carboxyamino)imidazole ribonucleotide mutase: purE (AB8B28_04735).
  1-(5-Phospho-D-ribosyl)-5-amino-4-imidazolecarboxylate <=> 1-(5'-Phosphoribosyl)-5-amino-4-(N-succinocarboxamide)-imidazole. ATP + 1-(5-Phospho-D-ribosyl)-5-amino-4-imidazolecarboxylate + L-Aspartate <=> ADP + Orthophosphate + 1-(5'-Phosphoribosyl)-5-amino-4-(N-succinocarboxamide)-imidazole (R04591, EC 6.3.2.6). Catalysed by phosphoribosylaminoimidazole-succinocarboxamide synthase: purC (AB8B28_04740).
  1-(5'-Phosphoribosyl)-5-amino-4-(N-succinocarboxamide)-imidazole <=> 1-(5'-Phosphoribosyl)-5-amino-4-imidazolecarboxamide. 1-(5'-Phosphoribosyl)-5-amino-4-(N-succinocarboxamide)-imidazole <=> Fumarate + 1-(5'-Phosphoribosyl)-5-amino-4-imidazolecarboxamide (R04559, EC 4.3.2.2). Catalysed by adenylosuccinate lyase: purB (AB8B28_04285).
  1-(5'-Phosphoribosyl)-5-amino-4-imidazolecarboxamide <=> 1-(5'-Phosphoribosyl)-5-formamido-4-imidazolecarboxamide. 10-Formyltetrahydrofolate + 1-(5'-Phosphoribosyl)-5-amino-4-imidazolecarboxamide <=> Tetrahydrofolate + 1-(5'-Phosphoribosyl)-5-formamido-4-imidazolecarboxamide (R04560, EC 2.1.2.3). Catalysed by phosphoribosylaminoimidazolecarboxamide formyltransferase / IMP cyclohydrolase: purH.
  N6-Acetyl-LL-2,6-diaminoheptanedioate <=> N-Acetyl-L-2-amino-6-oxopimelate. N6-Acetyl-LL-2,6-diaminoheptanedioate + 2-Oxoglutarate <=> N-Acetyl-L-2-amino-6-oxopimelate + L-Glutamate (R04467, EC 2.6.1.-). Catalysed by aminotransferase: AB8B28_07850.
  UDP-glucose <=> D-Glucose 1-phosphate. UTP + D-Glucose 1-phosphate <=> Diphosphate + UDP-glucose (R00289, EC 2.7.7.9). Catalysed by UTP--glucose-1-phosphate uridylyltransferase: galU (AB8B28_06080).

Modules complete in this genome:
  Valine/isoleucine biosynthesis, pyruvate => valine / 2-oxobutanoate => isoleucine (M00019)
  Cysteine biosynthesis, serine => cysteine (M00021)
  Tryptophan biosynthesis, chorismate => tryptophan (M00023)
  Histidine biosynthesis, PRPP => histidine (M00026)
  Leucine biosynthesis, 2-oxoisovalerate => 2-oxoisocaproate (M00432)
